EMBL GEMs Cardiobacterium hominis ATCC 15826: Glycine, serine, alanine, and threonine metabolism
Organism: Cardiobacterium hominis ATCC 15826
3 reactions and 3 genes.
The model file names no subsystems; reactions are grouped by the subsystem or pathway that their identifiers have in BiGG, VMH, KEGG or MetaCyc, so a group may be only a fragment of its pathway.

1. HSDx, EC 1.1.1.3
   L-Homoserine + NAD+ <=> L-Aspartate 4-semialdehyde + H+ + NADH  (cytosol)
   Genes: EL199_RS09410

2. L-allo-Threonine Aldolase, EC 4.1.2.5
   L-Allo-threonine => Acetaldehyde + Glycine  (cytosol)
   Genes: glyA

3. Threonine aldolase, EC 4.1.2.5
   L-Threonine => Acetaldehyde + Glycine  (cytosol)
   Genes: glyA or EL199_RS06675